Path2Models BMID000000141041: Penicillin and cephalosporin biosynthesis
Organism: Scheffersomyces stipitis (strain ATCC 58785 / CBS 6054 / NBRC 10063 / NRRL Y-11545)
2 reactions and 2 genes.
The model assigns no subsystems; reactions are grouped by the KEGG pathway of their KEGG reaction, so a group may be only a fragment of its pathway. Arrows are two-way because the pipeline did not curate directions.

reaction | equation | compartment | EC | gene rule | PMID
MNXR10221_i: cephalosporin C:oxygen oxidoreductase (deaminating) | NH4(+) + hydrogen peroxide + (7R)-7-(5-carboxy-5-oxopentanamido)cephalosporanate(2-) ⇌ cephalosporin C(1-) + H2O + dioxygen | intracellular | 1.4.3.3 | DAO1 [PICST_57912] | -
MNXR60099_i: Penicillin hydrolase | H2O + penicillin ⇌ penicilloic acid | intracellular | 3.5.2.6 | BDE99 [PICST_88817] | -

Genes: DAO1, BDE99